glycolysisI in an organism or community that the file does not name
Subsystem of Oxford Tomato Core Model (taritkonuntakiet/dphil-fba-models), a genome-scale metabolic model of an organism or community that the file does not name. It holds 20 reactions.

- 3-Phosphoglycerate ⇌ 2-PG in the plastid. 3PGAREARR-RXN:Phosphoglycerate mutase (EC 5.4.2.1), no gene assigned.
- 2-PG ⇌ PHOSPHO-ENOL-PYRUVATE + H2O in the plastid. 2PGADEHYDRAT-RXN:Phosphopyruvate hydratase (EC 4.2.1.11), no gene assigned.
- 0.9 H+ + 0.2 aADP + PHOSPHO-ENOL-PYRUVATE + 0.8 ADP → Pyruvate + 0.9 ATP + 0.1 aATP in the plastid. PEPDEPHOS-RXN:Pyruvate kinase (EC 2.7.1.40), no gene assigned.
- 0.9 ATP + 0.1 aATP + 3-Phosphoglycerate + 0.1 H+ ⇌ 0.8 ADP + 0.2 aADP + 1,3-Bisphospho-D-glycerate in the plastid. PHOSGLYPHOS-RXN:Phosphoglycerate kinase (EC 2.7.2.3), no gene assigned.
- NAD + Pi + Glyceraldehyde3-phosphate ⇌ 1,3-Bisphospho-D-glycerate + H+ + NADH in the plastid. GAPOXNPHOSPHN-RXN:Glyceraldehyde 3-phosphate dehydrogenase (phosphorylating) (EC 1.2.1.12), no gene assigned.
- 0.1 aATP + FRUCTOSE-6P + 0.9 ATP → 0.9 H+ + 0.8 ADP + FRUCTOSE-16-DIPHOSPHATE + 0.2 aADP in the plastid. 6PFRUCTPHOS-RXN:NIL (EC 2.7.1.11), no gene assigned.
- FRUCTOSE-16-DIPHOSPHATE ⇌ Glyceraldehyde3-phosphate + DIHYDROXY-ACETONE-PHOSPHATE in the plastid. F16ALDOLASE-RXN:Fructose-bisphosphate aldolase (EC 4.1.2.13), no gene assigned.
- Glyceraldehyde3-phosphate ⇌ DIHYDROXY-ACETONE-PHOSPHATE in the plastid. TRIOSEPISOMERIZATION-RXN:Triosephosphate isomerase (EC 5.3.1.1), no gene assigned.
- H2O + FRUCTOSE-16-DIPHOSPHATE → Pi + FRUCTOSE-6P in the plastid. F16BDEPHOS-RXN:Fructose-bisphosphatase (EC 3.1.3.11), no gene assigned.
- GLC-6-P ⇌ FRUCTOSE-6P in the plastid. PGLUCISOM-RXN:Glucose-6-phosphate isomerase (EC 5.3.1.9), no gene assigned.
- 3-Phosphoglycerate ⇌ 2-PG in the cytoplasm. 3PGAREARR-RXN:Phosphoglycerate mutase (EC 5.4.2.1), no gene assigned.
- 2-PG ⇌ PHOSPHO-ENOL-PYRUVATE + H2O in the cytoplasm. 2PGADEHYDRAT-RXN:Phosphopyruvate hydratase (EC 4.2.1.11), no gene assigned.
- 0.85 H+ + 0.5 ADP + PHOSPHO-ENOL-PYRUVATE + 0.5 aADP → 0.35 aATP + 0.65 ATP + Pyruvate in the cytoplasm. PEPDEPHOS-RXN:Pyruvate kinase (EC 2.7.1.40), no gene assigned.
- 0.65 ATP + FRUCTOSE-6P + 0.35 aATP → 0.5 aADP + 0.85 H+ + FRUCTOSE-16-DIPHOSPHATE + 0.5 ADP in the cytoplasm. 6PFRUCTPHOS-RXN:NIL (EC 2.7.1.11), no gene assigned.
- FRUCTOSE-16-DIPHOSPHATE ⇌ Glyceraldehyde3-phosphate + DIHYDROXY-ACETONE-PHOSPHATE in the cytoplasm. F16ALDOLASE-RXN:Fructose-bisphosphate aldolase (EC 4.1.2.13), no gene assigned.
- Glyceraldehyde3-phosphate ⇌ DIHYDROXY-ACETONE-PHOSPHATE in the cytoplasm. TRIOSEPISOMERIZATION-RXN:Triosephosphate isomerase (EC 5.3.1.1), no gene assigned.
- Glyceraldehyde3-phosphate + 0.3 aPi + 0.7 Pi + NAD ⇌ 1.3 H+ + NADH + 1,3-Bisphospho-D-glycerate in the cytoplasm. GAPOXNPHOSPHN-RXN:Glyceraldehyde 3-phosphate dehydrogenase (phosphorylating) (EC 1.2.1.12), no gene assigned.
- 0.35 aATP + 0.15 H+ + 3-Phosphoglycerate + 0.65 ATP ⇌ 0.5 ADP + 0.5 aADP + 1,3-Bisphospho-D-glycerate in the cytoplasm. PHOSGLYPHOS-RXN:Phosphoglycerate kinase (EC 2.7.2.3), no gene assigned.
- 0.3 H+ + H2O + FRUCTOSE-16-DIPHOSPHATE → FRUCTOSE-6P + 0.7 Pi + 0.3 aPi in the cytoplasm. F16BDEPHOS-RXN:Fructose-bisphosphatase (EC 3.1.3.11), no gene assigned.
- GLC-6-P ⇌ FRUCTOSE-6P in the cytoplasm. PGLUCISOM-RXN:Glucose-6-phosphate isomerase (EC 5.3.1.9), no gene assigned.